Organism: Bos taurus
Category: Metabolite Pathway / Metabolic
Propagated by homology from SMP0021073

## Reactions
1. NADH + Dihydroxyacetone phosphate + Hydrogen Ion => NAD + Glycerol 3-phosphate; catalysed by Glycerol-3-phosphate dehydrogenase [NAD(+)], cytoplasmic (GPD1)
2. Myristoleoyl-CoA + Glycerol 3-phosphate => Coenzyme A + LPA(14:1(9Z)/0:0); catalysed by Dihydroxyacetone phosphate acyltransferase (GNPAT)
3. Transport: LPA(14:1(9Z)/0:0) [Mitochondrial Outer Membrane] => LPA(14:1(9Z)/0:0) [Endoplasmic Reticulum Membrane]
4. alpha-Linolenoyl-CoA + LPA(14:1(9Z)/0:0) => Coenzyme A + PA(14:1(9Z)/18:3(9Z,12Z,15Z)); catalysed by 1-acyl-sn-glycerol-3-phosphate acyltransferase alpha (AGPAT1)
5. Water + PA(14:1(9Z)/18:3(9Z,12Z,15Z)) => DG(14:1(9Z)/18:3(9Z,12Z,15Z)/0:0) + Phosphate; catalysed by Lipin 1 (LPIN1)
6. Osbondoyl-CoA + DG(14:1(9Z)/18:3(9Z,12Z,15Z)/0:0) => Coenzyme A + TG(14:1(9Z)/18:3(9Z,12Z,15Z)/22:5(4Z,7Z,10Z,13Z,16Z)); catalysed by Diacylglycerol O-acyltransferase 1 (DGAT1)

## Linked pathways
Glycolysis via Dihydroxyacetone phosphate

## Proteins
Glycerol-3-phosphate dehydrogenase [NAD(+)], cytoplasmic (GPD1, Q5EA88); Dihydroxyacetone phosphate acyltransferase (GNPAT, A4IF87); Lipin 1 (LPIN1, E1BPE8); Diacylglycerol O-acyltransferase 1 (DGAT1, Q8MK44); 1-acyl-sn-glycerol-3-phosphate acyltransferase alpha (AGPAT1, Q95JH2)

## Metabolites
Coenzyme A; DG(14:1(9Z)/18:3(9Z,12Z,15Z)/0:0); Dihydroxyacetone phosphate; Glycerol 3-phosphate; Hydrogen Ion; LPA(14:1(9Z)/0:0); Myristoleoyl-CoA; NAD; NADH; Osbondoyl-CoA; PA(14:1(9Z)/18:3(9Z,12Z,15Z)); Phosphate; TG(14:1(9Z)/18:3(9Z,12Z,15Z)/22:5(4Z,7Z,10Z,13Z,16Z)); Water; alpha-Linolenoyl-CoA

## Summary
A triglyceride (TG, triacylglycerol, TAG, or triacylglyceride) is an ester derived from glycerol and three fatty acids. Triglycerides are the main constituents of body fat in humans and other animals, as well as vegetable fat. They are also present in the blood to enable the bidirectional transference of adipose fat and blood glucose from the liver, and are a major component of human skin oils (Wikipedia). De novo biosynthesis of triglycerides is also known as the phosphatidic acid pathway, and it is mainly associated with the liver and adipose tissue. All membrane-localized enzymes are coloured dark green in the image. First, dihydroxyacetone phosphate (or glycerone phosphate) from glycolysis is used by the cytosolic enzyme glycerol-3-phosphate dehydrogenase [NAD(+)] to synthesize sn-glycerol 3-phosphate. Second, the mitochondrial outer membrane enzyme glycerol-3-phosphate acyltransferase esterifies an acyl-group to the sn-1 position of sn-glycerol 3-phosphate to form 1-acyl-sn-glycerol 3-phosphate (lysophosphatidic acid or LPA). The next three steps are localized to the endoplasmic reticulum membrane. The enzyme 1-acyl-sn-glycerol-3-phosphate acyltransferase converts LPA into phosphatidic acid (1,2-diacyl-sn-glycerol 3-phosphate) by esterifying an acyl-group to the sn-2 position of the glycerol backbone. Next, magnesium-dependent phosphatidate phosphatase catalyzes the conversion of phosphatidic acid into diacylglycerol. Last, the enzyme diacylglycerol O-acyltransferase synthesizes triacylglycerol from diacylglycerol and a fatty acyl-CoA.

## References
PMID 8944226, PMID 16305752, PMID 11860120, PMID 19393038, PMID 11827942, PMID 12077321

Pathway: De Novo Triacylglycerol Biosynthesis TG(14:1(9Z)/18:3(9Z,12Z,15Z)/22:5(4Z,7Z,10Z,13Z,16Z)) (SMP0073317, PW074333)